One subsystem of mutant_thrA (IdunBurgos/SteadierCom-Case-Studies), a genome-scale metabolic model of an organism or community that the file does not name: 232 reactions and 231 genes (part 1 of 2).
The model file names no subsystems; reactions are grouped by the subsystem or pathway that their identifiers have in BiGG, VMH, KEGG or MetaCyc, so a group may be only a fragment of its pathway.

1. Phosphopentomutase, EC 5.4.2.7, 5.4.2.2
   Alpha-D-Ribose 1-phosphate ⇌ Alpha-D-Ribose 5-phosphate  (cytosol)
   Genes: deoB
   MetaNetX MNXR103115

2. Ribose 5-phosphate phosphatase
   H2O + Alpha-D-Ribose 5-phosphate → Phosphate + D-Ribose  (cytosol)
   Genes: ybiV or yqaB or umpH or yfbT or yidA
   MetaNetX MNXR103410

3. Ribokinase, EC 2.7.1.15
   ATP + D-Ribose → ADP + H+ + Alpha-D-Ribose 5-phosphate  (cytosol)
   Genes: rbsK
   MetaNetX MNXR103431

4. Arabinose-5-phosphate isomerase, EC 5.3.1.13
   D-Ribulose 5-phosphate ⇌ D-Arabinose 5-phosphate  (cytosol)
   Genes: kdsD or srlQ
   Rhea 23105, 23107; KEGG R01530; MetaNetX MNXR95132

5. L-rhamnose isomerase, EC 5.3.1.14
   L-Rhamnose → L-Rhamnulose  (cytosol)
   Genes: rhaA
   Rhea 23161, 23163; KEGG R02437; MetaNetX MNXR104038 Closed in the default model.

6. Rhamnulokinase, EC 2.7.1.5
   ATP + L-Rhamnulose → ADP + H+ + L-Rhamnulose 1-phosphate  (cytosol)
   Genes: rhaB
   Rhea 20119, 20117; KEGG R03014; MetaNetX MNXR104039 Closed in the default model.

7. Rhamnulose-1-phosphate aldolase, EC 4.1.2.19
   L-Rhamnulose 1-phosphate → Dihydroxyacetone phosphate + L-Lactaldehyde  (cytosol)
   Genes: rhaD
   Rhea 19689, 19691; KEGG R02263; MetaNetX MNXR104043 Closed in the default model.

8. Tagatose-bisphosphate aldolase, EC 4.1.2.40
   D-Tagatose 1,6-biphosphate ⇌ Dihydroxyacetone phosphate + Glyceraldehyde 3-phosphate  (cytosol)
   Genes: (kbaZ and kbaY) or (gatZ and gatY)
   Rhea 22949, 22950; KEGG R01069; MetaNetX MNXR104798

9. Glycerol-3-phosphate dehydrogenase (NADP), EC 1.1.1.94
   Glycerol 3-phosphate + Nicotinamide adenine dinucleotide phosphate ⇌ Dihydroxyacetone phosphate + H+ + Nicotinamide adenine dinucleotide phosphate - reduced  (cytosol)
   Genes: gpsA
   Rhea 11096, 11099; KEGG R00844; MetaNetX MNXR99877

10. L-fuculose 1-phosphate aldolase, EC 4.1.2.17
   L-Fuculose 1-phosphate ⇌ Dihydroxyacetone phosphate + L-Lactaldehyde  (cytosol)
   Genes: ygbL or fucA
   Rhea 12934, 12936; KEGG R02262; MetaNetX MNXR99470

11. Alkaline phosphatase, EC 3.1.3.2, 3.1.3.1
   Dihydroxyacetone phosphate + H2O → Dihydroxyacetone + Phosphate  (cytosol)
   Genes: yqaB
   Rhea 51731, 51728; KEGG R01010; MetaNetX MNXR95764

12. Dihydroxyacetone phosphotransferase, EC 2.7.1.121
   Dihydroxyacetone + Phosphoenolpyruvate → Dihydroxyacetone phosphate + Pyruvate  (cytosol)
   Genes: dhaK and dhaM and ptsI and ptsH and dhaL
   Rhea 18383, 18382; KEGG R01012; MetaNetX MNXR97364

13. 2-dehydro-3-deoxy-6-phosphogalactonate aldolase, EC 4.1.2.21, 4.1.2.55
   2-Dehydro-3-deoxy-D-galactonate 6-phosphate ⇌ Glyceraldehyde 3-phosphate + Pyruvate  (cytosol)
   Genes: dgoA
   Rhea 24464, 24466; KEGG R01064; MetaNetX MNXR97220

14. Glyceraldehyde-3-phosphate phosphatase
   Glyceraldehyde 3-phosphate + H2O → D-Glyceraldehyde + Phosphate  (cytosol)
   Genes: yniC

15. Alcohol dehydrogenase (glycerol), EC 1.1.1.72, 1.1.1.21
   D-Glyceraldehyde + H+ + Nicotinamide adenine dinucleotide - reduced ⇌ Glycerol + Nicotinamide adenine dinucleotide  (cytosol)
   Genes: adhP or adhE
   Rhea 30029, 30027; KEGG R01036; MetaNetX MNXR95709

16. Glycerol kinase, EC 2.7.1.30
   ATP + Glycerol → ADP + Glycerol 3-phosphate + H+  (cytosol)
   Genes: glpK
   Rhea 21644, 21645; KEGG R00847; MetaNetX MNXR100348

17. Glycerol-3-phosphatase, EC 3.1.3.2, 3.1.3.21
   Glycerol 3-phosphate + H2O → Glycerol + Phosphate  (cytosol)
   Genes: ybiV or umpH
   KEGG R00841; MetaNetX MNXR99894

18. Glycerol dehydrogenase, EC 1.1.1.6
   Glycerol + Nicotinamide adenine dinucleotide → Dihydroxyacetone + H+ + Nicotinamide adenine dinucleotide - reduced  (cytosol)
   Genes: gldA
   Rhea 13770, 13772; KEGG R01034; MetaNetX MNXR100326

19. Methylisocitrate lyase, EC 4.1.3.30
   Methylisocitrate ⇌ Pyruvate + Succinate  (cytosol)
   Genes: prpB
   Rhea 16812, 16811; KEGG R00409; MetaNetX MNXR101415

20. 2-dehydro-3-deoxy-D-arabinonate Aldolase
   2-dehydro-3-deoxy-D-arabinonate ⇌ Glycolaldehyde + Pyruvate  (cytosol)
   Genes: yjhH or yagE

21. 2-keto-3-deoxy-L-rhamnonate aldolase
   2-dehydro-3-deoxy-L-rhamnonate ⇌ L-Lactaldehyde + Pyruvate  (cytosol)
   Genes: rhmA

22. Lacaldehyde reductase (S-propane-1,2-diol forming), EC 1.1.1.77
   H+ + L-Lactaldehyde + Nicotinamide adenine dinucleotide - reduced ⇌ (S)-Propane-1,2-diol + Nicotinamide adenine dinucleotide  (cytosol)
   Genes: fucO
   Rhea 15936, 15935; KEGG R02258; MetaNetX MNXR95714

23. Lactaldehyde dehydrogenase, EC 1.2.1.22
   H2O + L-Lactaldehyde + Nicotinamide adenine dinucleotide → 2 H+ + L-Lactate + Nicotinamide adenine dinucleotide - reduced  (cytosol)
   Genes: aldA
   Rhea 14279, 14277; KEGG R01446; MetaNetX MNXR101018

24. Lacaldehyde reductase (S-propane-1,2-diol forming)
   H+ + L-Lactaldehyde + Nicotinamide adenine dinucleotide phosphate - reduced → (S)-Propane-1,2-diol + Nicotinamide adenine dinucleotide phosphate  (cytosol)
   Genes: yahK

25. Propanoyl-CoA: succinate CoA-transferase, EC 2.8.3.1
   Propanoyl-CoA + Succinate → Propionate (n-C3:0) + Succinyl-CoA  (cytosol)
   Genes: scpC
   MetaNetX MNXR103103

26. Acetate-CoA ligase (ADP-forming), EC 6.2.1.13
   ATP + Coenzyme A + Propionate (n-C3:0) → ADP + Phosphate + Propanoyl-CoA  (cytosol)
   Genes: acs or prpE
   MetaNetX MNXR95221

27. Phosphate acetyltransferase, EC 2.3.1.8, 2.3.1.222
   Phosphate + Propanoyl-CoA → Coenzyme A + Propanoyl phosphate  (cytosol)
   Genes: pta
   Rhea 28046, 28049; KEGG R00921; MetaNetX MNXR102416

28. Propionate kinase, EC 2.7.2.15
   ADP + Propanoyl phosphate ⇌ ATP + Propionate (n-C3:0)  (cytosol)
   Genes: tdcD
   MetaNetX MNXR95897

29. 2-methylcitrate synthase, EC 2.3.3.5
   H2O + Oxaloacetate + Propanoyl-CoA → 2-Methylcitrate + Coenzyme A + H+  (cytosol)
   Genes: prpC
   Rhea 23781, 23780; KEGG R00931; MetaNetX MNXR101417

30. 2-methylcitrate dehydratase, EC 4.2.1.79
   2-Methylcitrate → Cis-2-Methylaconitate + H2O  (cytosol)
   Genes: prpD
   Rhea 17725, 17728; KEGG R04424; MetaNetX MNXR101413

31. 2-methylisocitrate dehydratase, EC 4.2.1.99
   Cis-2-Methylaconitate + H2O ⇌ Methylisocitrate  (cytosol)
   Genes: acnB
   Rhea 17943, 17944; KEGG R04425; MetaNetX MNXR101580

32. Propanoyl-CoA:NADP+ 2-oxidoreductase, EC 1.3.1.-, 1.3.1.84
   Nicotinamide adenine dinucleotide phosphate + Propanoyl-CoA ⇌ H+ + Nicotinamide adenine dinucleotide phosphate - reduced + Propenoyl-CoA  (cytosol)
   Genes: acuI
   Rhea 26456, 26455; KEGG R00919; MetaNetX MNXR102415

33. Methylmalonyl-CoA mutase
   Succinyl-CoA → (S)-Methylmalonyl-CoA  (cytosol)
   Genes: scpA
   MetaNetX MNXR101660

34. Methylmalonyl-CoA decarboxylase, EC 4.1.1.9, 4.1.1.41
   H+ + (S)-Methylmalonyl-CoA → CO2 + Propanoyl-CoA  (cytosol)
   Genes: scpB
   Rhea 21398, 21397; KEGG R00923; MetaNetX MNXR101656

35. L(+)-tartrate dehydratase, EC 4.2.1.32
   L-tartrate → H2O + Oxaloacetate  (cytosol)
   Genes: ttdB and ttdA
   Rhea 15413, 15416; KEGG R00339; MetaNetX MNXR104718

36. D-mannonate hydrolyase, EC 4.2.1.8
   D-Mannonate → 2-Dehydro-3-deoxy-D-gluconate + H2O  (cytosol)
   Genes: uxuA
   Rhea 20098, 20097; KEGG R05606; MetaNetX MNXR138624

37. 2-dehydro-3-deoxygluconokinase, EC 2.7.1.45, 2.7.1.178
   2-Dehydro-3-deoxy-D-gluconate + ATP → 2-Dehydro-3-deoxy-D-gluconate 6-phosphate + ADP + H+  (cytosol)
   Genes: kdgK
   Rhea 14799, 14797; KEGG R01541; MetaNetX MNXR138209

38. Altronate hydrolase, EC 4.2.1.7
   D-Altronate → 2-Dehydro-3-deoxy-D-gluconate + H2O  (cytosol)
   Genes: uxaA
   Rhea 15959, 15960; KEGG R01540; MetaNetX MNXR138045

39. Phosphomannomutase, EC 5.4.2.8
   D-Mannose 1-phosphate ⇌ D-Mannose 6-phosphate  (cytosol)
   Genes: cpsG
   Rhea 11141, 11143; KEGG R01818; MetaNetX MNXR101729

40. Mannose-6-phosphate isomerase, EC 5.3.1.8
   D-Mannose 6-phosphate ⇌ D-Fructose 6-phosphate  (cytosol)
   Genes: manA
   KEGG R01819; MetaNetX MNXR101382

41. Sorbitol-6-phosphate dehydrogenase, EC 1.1.1.140
   Nicotinamide adenine dinucleotide + D-Sorbitol 6-phosphate ⇌ D-Fructose 6-phosphate + H+ + Nicotinamide adenine dinucleotide - reduced  (cytosol)
   Genes: srlD
   Rhea 19840, 19839; KEGG R05607; MetaNetX MNXR104285

42. Mannitol-1-phosphate 5-dehydrogenase, EC 1.1.1.17
   D-Mannitol 1-phosphate + Nicotinamide adenine dinucleotide ⇌ D-Fructose 6-phosphate + H+ + Nicotinamide adenine dinucleotide - reduced  (cytosol)
   Genes: mtlD
   Rhea 19664, 19663; KEGG R02703; MetaNetX MNXR101311

43. D-fructose 6-phosphate phosphatase
   D-Fructose 6-phosphate + H2O → D-Fructose + Phosphate  (cytosol)
   Genes: ybiV or yidA or yqaB or yfbT or yigL
   MetaNetX MNXR99077

44. Xylose isomerase, EC 5.3.1.5
   D-Glucose ⇌ D-Fructose  (cytosol)
   Genes: xylA
   Rhea 28546, 28547; KEGG R00307; MetaNetX MNXR105254

45. Hexokinase (D-fructose:ATP), EC 2.7.1.1, 2.7.1.4
   ATP + D-Fructose → ADP + D-Fructose 6-phosphate + H+  (cytosol)
   Genes: mak
   KEGG R00867; MetaNetX MNXR100614

46. Allulose 6-phosphate epimerase, EC 5.1.3.-
   Allulose 6-phosphate ⇌ D-Fructose 6-phosphate  (cytosol)
   Genes: alsE
   KEGG R09031; MetaNetX MNXR95774

47. Mannose 6-phosphate phosphatase
   H2O + D-Mannose 6-phosphate → D-Mannose + Phosphate  (cytosol)
   Genes: ybiV or yniC or yidA or yigL
   Rhea 28556, 28557; MetaNetX MNXR101671

48. Hexokinase (D-mannose:ATP), EC 2.7.1.1, 2.7.1.7
   ATP + D-Mannose → ADP + H+ + D-Mannose 6-phosphate  (cytosol)
   Rhea 11028, 11030; KEGG R01326; MetaNetX MNXR95795

49. UDPglucose 4-epimerase, EC 5.1.3.2
   UDPglucose ⇌ UDPgalactose  (cytosol)
   Genes: galE
   Rhea 22170, 22168; KEGG R00291; MetaNetX MNXR143428

50. UDPglucose--hexose-1-phosphate uridylyltransferase, EC 2.7.7.12
   Alpha-D-Galactose 1-phosphate + UDPglucose ⇌ D-Glucose 1-phosphate + UDPgalactose  (cytosol)
   Genes: galT
   Rhea 13989, 13991; KEGG R00955; MetaNetX MNXR143436

51. Phosphoglucomutase, EC 5.4.2.2, 5.4.2.8, 5.4.2.5
   D-Glucose 1-phosphate ⇌ D-Glucose 6-phosphate  (cytosol)
   Genes: yqaB or pgm or ycjU
   KEGG R08639; MetaNetX MNXR102548

52. Alpha,alpha-trehalose-phosphate synthase (UDP-forming), EC 2.4.1.15
   D-Glucose 6-phosphate + UDPglucose → H+ + Alpha,alpha'-Trehalose 6-phosphate + UDP  (cytosol)
   Genes: otsA
   Rhea 18890, 18891; KEGG R00836, R06043; MetaNetX MNXR143415

53. Trehalose-6-phosphate hydrolase, EC 3.2.1.93, 3.2.1.122
   H2O + Alpha,alpha'-Trehalose 6-phosphate → D-Glucose 6-phosphate + D-Glucose  (cytosol)
   Genes: treC
   Rhea 23009, 23010; KEGG R06113, R00837; MetaNetX MNXR104925

54. Fructoselysine phosphate deglycase
   Fructoselysine Phosphate + H2O ⇌ D-Glucose 6-phosphate + L-Lysine  (cytosol)
   Genes: frlB
   MetaNetX MNXR99653

55. D-glucose O-acetyltransferase, EC 2.3.1.79
   Acetyl-CoA + D-Glucose ⇌ 6-Acetyl-D-glucose + Coenzyme A  (cytosol)
   Genes: maa
   MetaNetX MNXR143129

56. Trehalose-phosphatase, EC 3.1.3.12
   H2O + Alpha,alpha'-Trehalose 6-phosphate → Phosphate + Trehalose  (cytosol)
   Genes: otsB
   Rhea 23420, 23423; KEGG R02778, R06228; MetaNetX MNXR104926

57. Alpha,alpha-trehalase, EC 3.2.1.28
   H2O + Trehalose → 2 D-Glucose  (cytosol)
   Genes: treF
   Rhea 20868, 20869; KEGG R00010, R06103; MetaNetX MNXR95163

58. Maltodextrin phosphorylase (maltoheptaose), EC 2.4.1.1
   Maltoheptaose + Phosphate ⇌ D-Glucose 1-phosphate + Maltohexaose  (cytosol)
   Genes: malP
   MetaNetX MNXR101634

59. Maltodextrin phosphorylase (maltohexaose), EC 2.4.1.1
   Maltohexaose + Phosphate ⇌ D-Glucose 1-phosphate + Maltopentaose  (cytosol)
   Genes: malP
   Rhea 29683, 29684; MetaNetX MNXR101633

60. Maltodextrin phosphorylase (maltopentaose), EC 2.4.1.1
   Maltopentaose + Phosphate ⇌ D-Glucose 1-phosphate + Maltotetraose  (cytosol)
   Genes: malP
   Rhea 29650, 29647; MetaNetX MNXR101632

61. Maltodextrin glucosidase (maltotetraose)
   H2O + Maltotetraose → D-Glucose + Maltotriose  (cytosol)
   Genes: malZ
   MetaNetX MNXR101620

62. Maltodextrin glucosidase (maltotriose), EC 3.2.1.20
   H2O + Maltotriose → D-Glucose + Maltose  (cytosol)
   Genes: malZ
   MetaNetX MNXR101619

63. Amylomaltase (maltopentaose), EC 2.4.1.25
   Maltose + Maltopentaose → D-Glucose + Maltohexaose  (cytosol)
   Genes: malQ
   MetaNetX MNXR95802

64. Maltodextrin glucosidase (maltohexaose), EC 3.2.1.20
   H2O + Maltohexaose → D-Glucose + Maltopentaose  (cytosol)
   Genes: malZ
   MetaNetX MNXR101622

65. Maltodextrin glucosidase (maltopentaose), EC 3.2.1.20, 3.2.1.74
   H2O + Maltopentaose → D-Glucose + Maltotetraose  (cytosol)
   Genes: malZ
   MetaNetX MNXR101621

66. Amylomaltase (maltotetraose), EC 2.4.1.25
   Maltose + Maltotetraose → D-Glucose + Maltopentaose  (cytosol)
   Genes: malQ
   MetaNetX MNXR95801

67. Amylomaltase (maltohexaose), EC 2.4.1.25
   Maltose + Maltohexaose → D-Glucose + Maltoheptaose  (cytosol)
   Genes: malQ
   MetaNetX MNXR95803

68. Maltodextrin glucosidase (maltoheptaose), EC 3.2.1.20
   H2O + Maltoheptaose → D-Glucose + Maltohexaose  (cytosol)
   Genes: malZ
   MetaNetX MNXR101623

69. Amylomaltase (maltotriose), EC 2.4.1.25
   Maltose + Maltotriose → D-Glucose + Maltotetraose  (cytosol)
   Genes: malQ
   MetaNetX MNXR95800

70. Maltose O-acetyltransferase, EC 2.3.1.79
   Acetyl-CoA + Maltose ⇌ Acetyl-maltose + Coenzyme A  (cytosol)
   Genes: maa
   KEGG R01556, R06251; MetaNetX MNXR101351

71. B-galactosidase, EC 3.2.1.23, 3.2.1.108
   H2O + Lactose → D-Galactose + D-Glucose  (cytosol)
   Genes: lacZ
   Rhea 10077, 10078; KEGG R06114, R01100; MetaNetX MNXR101000 Closed in the default model.

72. Galactokinase, EC 2.7.1.6
   ATP + D-Galactose ⇌ ADP + Alpha-D-Galactose 1-phosphate + H+  (cytosol)
   Genes: galK
   Rhea 13556, 13554; KEGG R01092; MetaNetX MNXR99985

73. Xylose isomerase, EC 5.3.1.5
   D-Xylose ⇌ D-Xylulose  (cytosol)
   Genes: xylA
   Rhea 22818, 22816; KEGG R01432; MetaNetX MNXR105253

74. Xylulokinase, EC 2.7.1.17
   ATP + D-Xylulose → ADP + H+ + D-Xylulose 5-phosphate  (cytosol)
   Genes: araB or xylB
   Rhea 10966, 10965; KEGG R01639; MetaNetX MNXR105255

75. L-ribulose-phosphate 4-epimerase, EC 5.1.3.4
   L-Ribulose 5-phosphate ⇌ D-Xylulose 5-phosphate  (cytosol)
   Genes: araD or ulaF or sgbE
   Rhea 22370, 22371; KEGG R05850; MetaNetX MNXR103434

76. Aldehyde dehydrogenase (butanal, NAD)
   Butanal + H2O + Nicotinamide adenine dinucleotide → Butyrate (n-C4:0) + 2 H+ + Nicotinamide adenine dinucleotide - reduced  (cytosol)
   MetaNetX MNXR95755

77. Acetyl-CoA:butyrate-CoA transferase, EC 2.8.3.8
   Acetyl-CoA + Butyrate (n-C4:0) → Acetate + Butanoyl-CoA  (cytosol)
   Genes: atoA and atoD
   MetaNetX MNXR96217

78. Cinnamate dioxygenase, EC 1.14.12.19
   Trans-Cinnamate + H+ + Nicotinamide adenine dinucleotide - reduced + O2 → Cis-3-(3-carboxyethenyl)-3,5-cyclohexadiene-1,2-diol + Nicotinamide adenine dinucleotide  (cytosol)
   Genes: hcaD and hcaE and hcaC and hcaF
   Rhea 25060, 25058; KEGG R06783; MetaNetX MNXR96722

79. 2,3-dihydroxycinnamate dehydrogenase, EC 1.3.1.87
   Cis-3-(3-carboxyethenyl)-3,5-cyclohexadiene-1,2-diol + Nicotinamide adenine dinucleotide → 2,3-dihydroxicinnamic acid + H+ + Nicotinamide adenine dinucleotide - reduced  (cytosol)
   Genes: hcaB
   Rhea 25068, 25067; KEGG R06785; MetaNetX MNXR97378

80. 2,3-dihydroxycinnamate 1,2-dioxygenase, EC 1.13.11.16
   2,3-dihydroxicinnamic acid + O2 → H+ + 2-hydroxy-6-ketononatrienedioate  (cytosol)
   Genes: mhpB
   KEGG R06788; MetaNetX MNXR97379

81. 2-hydroxy-6-ketononotrienedioate hydrolase, EC 3.7.1.14
   H2O + 2-hydroxy-6-ketononatrienedioate → Fumarate + H+ + 2-Oxopent-4-enoate  (cytosol)
   Genes: mhpC
   MetaNetX MNXR138519

82. 2-oxopent-4-enoate hydratase, EC 4.2.1.80
   H2O + 2-Oxopent-4-enoate → 4-Hydroxy-2-oxopentanoate  (cytosol)
   Genes: mhpD
   Rhea 22582, 22581; MetaNetX MNXR126136

83. 4-hydroxy-2-oxopentanoate aldolase, EC 4.1.3.39, 4.1.2.n4
   4-Hydroxy-2-oxopentanoate → Acetaldehyde + Pyruvate  (cytosol)
   Genes: mhpE
   KEGG R00750; MetaNetX MNXR100679

84. Aldehyde dehydrogenase (acetaldehyde, NADP), EC 1.2.1.4, 1.2.1.-, 1.2.1.5
   Acetaldehyde + H2O + Nicotinamide adenine dinucleotide phosphate → Acetate + 2 H+ + Nicotinamide adenine dinucleotide phosphate - reduced  (cytosol)
   Genes: aldB or yqhD or yghA or ybbO or ahr
   Rhea 25298, 25300; KEGG R00711; MetaNetX MNXR95750

85. Galactitol-1-phosphate dehydrogenase, EC 1.1.1.251
   Galactitol 1-phosphate + Nicotinamide adenine dinucleotide ⇌ H+ + Nicotinamide adenine dinucleotide - reduced + D-Tagatose 6-phosphate  (cytosol)
   Genes: gatD
   KEGG R05571; MetaNetX MNXR100275

86. Phosphofructokinase, EC 2.7.1.11, 2.7.1.144, 2.7.1.56
   ATP + D-Tagatose 6-phosphate → ADP + H+ + D-Tagatose 1,6-biphosphate  (cytosol)
   Genes: pfkA
   Rhea 12420, 12421; KEGG R03236; MetaNetX MNXR102509

87. Mannonate oxidoreductase, EC 1.1.1.57
   D-Mannonate + Nicotinamide adenine dinucleotide ⇌ D-Fructuronate + H+ + Nicotinamide adenine dinucleotide - reduced  (cytosol)
   Genes: uxuB
   Rhea 15729, 15732; KEGG R02454; MetaNetX MNXR101389

88. Glucuronate isomerase (D-glucuronate), EC 5.3.1.12
   D-Glucuronate ⇌ D-Fructuronate  (cytosol)
   Genes: uxaC
   Rhea 13051, 13050; KEGG R01482; MetaNetX MNXR100468

89. Tagaturonate reductase, EC 1.1.1.58
   D-Altronate + Nicotinamide adenine dinucleotide ⇌ H+ + Nicotinamide adenine dinucleotide - reduced + D-Tagaturonate  (cytosol)
   Genes: uxaB
   Rhea 17816, 17814; KEGG R02555; MetaNetX MNXR104710

90. Glucuronate isomerase (D-galacturonate), EC 5.3.1.12
   D-Galacturonate ⇌ D-Tagaturonate  (cytosol)
   Genes: uxaC
   KEGG R01983; MetaNetX MNXR100469

91. Phosphoglycolate phosphatase, EC 3.1.3.18
   2-Phosphoglycolate + H2O → Glycolate + Phosphate  (cytosol)
   Genes: gph
   Rhea 14369, 14371; KEGG R01334; MetaNetX MNXR102543

92. Glycolate oxidase
   Glycolate + Ubiquinone-8 → Glyoxylate + Ubiquinol-8  (cytosol)
   Genes: glcD and glcE and glcF
   MetaNetX MNXR100339

93. Glycolate oxidase
   Glycolate + Menaquinone 8 → Glyoxylate + Menaquinol 8  (cytosol)
   Genes: glcD and glcE and glcF
   MetaNetX MNXR100340

94. Glycolate oxidase
   2-Demethylmenaquinone 8 + Glycolate → 2-Demethylmenaquinol 8 + Glyoxylate  (cytosol)
   Genes: glcD and glcE and glcF
   MetaNetX MNXR100341

95. 2,5-diketo-D-gluconate reductase (NADPH), EC 1.1.1.215
   2,5-diketo-D-gluconate + H+ + Nicotinamide adenine dinucleotide phosphate - reduced → 5-Dehydro-D-gluconate + Nicotinamide adenine dinucleotide phosphate  (cytosol)
   Genes: ghrB
   Rhea 27637, 27635; KEGG R08879; MetaNetX MNXR97491

96. L-idonate 5-dehydrogenase, EC 1.1.1.264, 1.1.1.366
   5-Dehydro-D-gluconate + H+ + Nicotinamide adenine dinucleotide - reduced ⇌ L-Idonate + Nicotinamide adenine dinucleotide  (cytosol)
   Genes: idnD
   Rhea 21175, 21173; KEGG R05683; MetaNetX MNXR100801

97. L-indonate 5-dehydrogenase (NADP), EC 1.1.1.264
   5-Dehydro-D-gluconate + H+ + Nicotinamide adenine dinucleotide phosphate - reduced → L-Idonate + Nicotinamide adenine dinucleotide phosphate  (cytosol)
   Genes: idnD
   Rhea 21176, 21179; KEGG R05684; MetaNetX MNXR100802

98. 5-dehydro-D-gluconate reductase, EC 1.1.1.69
   5-Dehydro-D-gluconate + H+ + Nicotinamide adenine dinucleotide phosphate - reduced → D-Gluconate + Nicotinamide adenine dinucleotide phosphate  (cytosol)
   Genes: idnO
   Rhea 23937, 23939; KEGG R01740; MetaNetX MNXR95065

99. Gluconokinase, EC 2.7.1.12
   ATP + D-Gluconate → 6-Phospho-D-gluconate + ADP + H+  (cytosol)
   Genes: gntK or idnK
   Rhea 19434, 19436; KEGG R01737; MetaNetX MNXR100390

100. Phosphogluconate phosphatase
   6-Phospho-D-gluconate + H2O → D-Gluconate + Phosphate  (cytosol)
   Genes: yieH or yqaB

101. 5-keto-D-gluconate 5-reductase
   D-Gluconate + Nicotinamide adenine dinucleotide ⇌ 5-Dehydro-D-gluconate + H+ + Nicotinamide adenine dinucleotide - reduced  (cytosol)
   Genes: kduD or idnO

102. Adenosine hydrolase, EC 3.2.2.8, 3.2.2.7, 3.2.2.1
   Adenosine + H2O → Adenine + D-Ribose  (cytosol)
   Genes: rihC
   Rhea 18672, 18671; KEGG R01245; MetaNetX MNXR95459

103. Fructose-1-phosphate kinase, EC 2.7.1.56
   ATP + D-Fructose 1-phosphate → ADP + D-Fructose 1,6-bisphosphate + H+  (cytosol)
   Genes: fruK
   Rhea 14216, 14213; MetaNetX MNXR99652

104. 2,3 dioxo-L-gulonate reductase, EC 1.1.1.130
   2,3-Dioxo-L-gulonate + H+ + Nicotinamide adenine dinucleotide - reduced → 3-Dehydro-L-gulonate + Nicotinamide adenine dinucleotide  (cytosol)
   Genes: yiaK
   Rhea 21927, 21925; KEGG R02637; MetaNetX MNXR97688

105. 3-keto-L-gulonate kinase, EC 2.7.1.53
   3-Dehydro-L-gulonate + ATP → 3-keto-L-gulonate-6-phosphate + ADP + H+  (cytosol)
   Genes: lyxK
   Rhea 28222, 28223; KEGG R07127; MetaNetX MNXR94909

106. 3-keto-L-gulonate 6-phosphate decarboxylase, EC 4.1.1.85
   3-keto-L-gulonate-6-phosphate + H+ → CO2 + L-Xylulose 5-phosphate  (cytosol)
   Genes: ulaD or sgbH
   Rhea 14353, 14356; KEGG R07125; MetaNetX MNXR100935

107. L-xylulose 5-phosphate 3-epimerase, EC 5.-.-.-, 5.1.3.22
   L-Xylulose 5-phosphate → L-Ribulose 5-phosphate  (cytosol)
   Genes: ulaE or sgbU
   Rhea 18498, 18500; KEGG R03244; MetaNetX MNXR105224

108. 2,5-diketo-D-gluconate reductase
   2,5-diketo-D-gluconate + H+ + Nicotinamide adenine dinucleotide phosphate - reduced → 2-Dehydro-L-gulonate + Nicotinamide adenine dinucleotide phosphate  (cytosol)
   Genes: dkgA or dkgB
   MetaNetX MNXR97489

109. 2-dehydro-L-gulonate reductase (NADH)
   2-Dehydro-L-gulonate + H+ + Nicotinamide adenine dinucleotide - reduced → L-Idonate + Nicotinamide adenine dinucleotide  (cytosol)
   Genes: ghrB
   MetaNetX MNXR94787

110. 2-dehydro-L-gulonate reductase (NADPH)
   2-Dehydro-L-gulonate + H+ + Nicotinamide adenine dinucleotide phosphate - reduced → L-Idonate + Nicotinamide adenine dinucleotide phosphate  (cytosol)
   Genes: ghrB
   MetaNetX MNXR94788

111. 2-Dehydro-L-gulonate reductase to gluconate (NADH)
   2-Dehydro-L-gulonate + H+ + Nicotinamide adenine dinucleotide - reduced → D-Gluconate + Nicotinamide adenine dinucleotide  (cytosol)
   Genes: ghrB
   MetaNetX MNXR94785

112. 2-Dehydro-L-gulonate reductase to gluconate (NADPH)
   2-Dehydro-L-gulonate + H+ + Nicotinamide adenine dinucleotide phosphate - reduced → D-Gluconate + Nicotinamide adenine dinucleotide phosphate  (cytosol)
   Genes: ghrB
   MetaNetX MNXR94786

113. L-arabinose isomerase, EC 5.3.1.4, 5.3.1.5
   L-Arabinose → L-Ribulose  (cytosol)
   Genes: araA
   MetaNetX MNXR95922 Closed in the default model.

114. L-ribulokinase (L-ribulose), EC 2.7.1.16
   ATP + L-Ribulose → ADP + H+ + L-Ribulose 5-phosphate  (cytosol)
   Genes: araB
   Rhea 22075, 22072; KEGG R02439; MetaNetX MNXR103433 Closed in the default model.

115. A-galactosidase (melibiose), EC 3.2.1.22
   H2O + Melibiose → D-Galactose + D-Glucose  (cytosol)
   Genes: melA
   MetaNetX MNXR138470

116. L-fucose isomerase, EC 5.3.1.3
   L-Fucose ⇌ L-fuculose  (cytosol)
   Genes: fucI
   MetaNetX MNXR99468

117. L-fuculokinase, EC 2.7.1.51
   ATP + L-fuculose → ADP + L-Fuculose 1-phosphate + H+  (cytosol)
   Genes: fucK
   Rhea 12376, 12378; KEGG R03241; MetaNetX MNXR99469

Subsystem: Alternate Carbon Metabolism